One subsystem of Path2Models BMID000000140348, a genome-scale metabolic model of Rickettsia bellii (strain OSU 85-389): 12 reactions and 17 genes.
The model assigns no subsystems; reactions are grouped by the KEGG pathway of their KEGG reaction, so a group may be only a fragment of its pathway. Arrows are two-way because the pipeline did not curate directions.

1. ATP:L-aspartate 4-phosphotransferase, EC 2.7.2.4
   ATP + L-aspartate(1-) <=> 4-phosphonato-L-aspartic acid(2-) + ADP  (intracellular)
   Genes: A1I_07820 or MetaCyc_GH75_1484_MONOMER

2. L-Aspartate-4-semialdehyde:NADP+ oxidoreductase (phosphorylating), EC 1.2.1.11
   H(+) + 4-phosphonato-L-aspartic acid(2-) + NADPH <=> L-aspartate 4-semialdehyde + NADP(+) + phosphate  (intracellular)
   Genes: A1I_05230 or MetaCyc_GH75_982_MONOMER

3. L-aspartate-4-semialdehyde hydro-lyase [adding pyruvate and cyclizing; (2S,4S)-4-hydroxy-2,3,4,5-tetrahydrodipicolinate-forming], EC 4.3.3.-, 4.3.3.7
   pyruvate + L-aspartate 4-semialdehyde <=> H(+) + H2O + (4S)-4-hydroxy-2,3,4,5-tetrahydro-(2S)-dipicolinate  (intracellular)
   Genes: A1I_04805 or MetaCyc_GH75_906_MONOMER

4. L-homoserine:NADP+ oxidoreductase, EC 1.1.1.3
   H(+) + L-aspartate 4-semialdehyde + NADPH <=> L-homoserine zwitterion + NADP(+)  (intracellular)

5. 2,3,4,5-Tetrahydrodipicolinate:NADP+ oxidoreductase, EC 1.3.1.26
   H(+) + NADPH + (S)-2,3-dihydrodipicolinate <=> (S)-2,3,4,5-tetrahydrodipicolinate(2-) + NADP(+)  (intracellular)
   Genes: A1I_01615

6. 2,3,4,5-Tetrahydrodipicolinate:NAD+ oxidoreductase, EC 1.3.1.26
   H(+) + NADH(2-) + (S)-2,3-dihydrodipicolinate <=> (S)-2,3,4,5-tetrahydrodipicolinate(2-) + NAD(+)  (intracellular)
   Genes: A1I_01615

7. R04336, EC 3.5.99.-
   H(+) + H2O + (S)-2,3,4,5-tetrahydrodipicolinate(2-) <=> (S)-2-amino-6-oxopimelate  (intracellular)

8. UDP-N-acetylmuramoyl-L-alanyl-D-glutamyl-meso-2,6-diaminoheptanedioate:D-alanyl-D-alanine ligase(ADP-forming), EC 6.3.2.10, 6.3.2.15
   H(+) + UDP-N-acetylmuramoyl-L-alanyl-D-glutamyl-6-carboxy-L-lysyl-D-alanyl-D-alanine + ADP + phosphate <=> UDP-N-acetylmuramoyl-L-alanyl-D-gamma-glutamyl-meso-2,6-diaminoheptanedioate(4-) + ATP + D-alanyl-D-alanine  (intracellular)
   Genes: A1I_02655 or MetaCyc_GH75_499_MONOMER

9. UDP-N-acetylmuramoyl-L-alanyl-D-glutamate:(L)-meso-2,6-diaminoheptanedioate gamma-ligase (ADP-forming), EC 6.3.2.13
   H(+) + UDP-N-acetylmuramoyl-L-alanyl-D-gamma-glutamyl-meso-2,6-diaminoheptanedioate(4-) + ADP + phosphate <=> ATP + meso-2,6-diaminopimelic acid dizwitterion + UDP-N-acetylmuramoyl-L-alanyl-D-glutamate(4-)  (intracellular)
   Genes: A1I_02660 or MetaCyc_GH75_500_MONOMER

10. LL-2,6-Diaminoheptanedioate 2-epimerase, EC 5.1.1.7
   (2S,6S)-2,6-diaminopimelic acid dizwitterion <=> meso-2,6-diaminopimelic acid dizwitterion  (intracellular)
   Genes: A1I_04280 or MetaCyc_GH75_807_MONOMER

11. N-Succinyl-LL-2,6-diaminoheptanedioate amidohydrolase, EC 3.5.1.18
   succinate(2-) + (2S,6S)-2,6-diaminopimelic acid dizwitterion <=> N-(3-carboxylatopropionyl)-LL-2,6-diaminopimelate(2-) + H2O  (intracellular)
   Genes: A1I_07900 or MetaCyc_GH75_1499_MONOMER or MetaCyc_GH75_1500_MONOMER

12. 2-Hydroxybutane-1,2,4-tricarboxylate hydro-lyase, EC 4.2.1.114, 4.2.1.36, 4.2.1.79
   H2O + but-1-ene-1,2,4-tricarboxylate <=> (2R)-homocitrate  (intracellular)
   Genes: A1I_07445

Genes: A1I_07820, MetaCyc_GH75_1484_MONOMER, A1I_05230, MetaCyc_GH75_982_MONOMER, A1I_02655, MetaCyc_GH75_499_MONOMER, A1I_04805, MetaCyc_GH75_906_MONOMER, A1I_01615, A1I_07900, MetaCyc_GH75_1499_MONOMER, MetaCyc_GH75_1500_MONOMER, A1I_04280, MetaCyc_GH75_807_MONOMER, A1I_02660, MetaCyc_GH75_500_MONOMER, A1I_07445

Subsystem: Lysine biosynthesis